A KEGG organism pathway
Organism: Bacteroides fragilis YCH46 (Prokaryotes > Bacteria > Bacteroidota > Bacteroides)
Genes are placed on KEGG's reference pathway by orthology. The organism may not use every step.

Reaction sequence 1
1) beta-D-Glucose 6-phosphate <=> D-Glucono-1,5-lactone 6-phosphate. beta-D-Glucose 6-phosphate + NADP+ <=> D-Glucono-1,5-lactone 6-phosphate + NADPH + H+ (R02736, EC 1.1.1.363, 1.1.1.49). Catalysed by glucose-6-phosphate 1-dehydrogenase: BF1854. Alternatively: beta-D-Glucose 6-phosphate + NAD+ <=> D-Glucono-1,5-lactone 6-phosphate + NADH + H+ (R10907, EC 1.1.1.363). Catalysed by glucose-6-phosphate 1-dehydrogenase: BF1854.
2) D-Glucono-1,5-lactone 6-phosphate <=> 6-Phospho-D-gluconate. D-Glucono-1,5-lactone 6-phosphate + H2O <=> 6-Phospho-D-gluconate (R02035, EC 3.1.1.31). Catalysed by 6-phosphogluconolactonase: BF1855; 6-phosphogluconolactonase: BF1126.
3) 6-Phospho-D-gluconate <=> D-Ribulose 5-phosphate. 6-Phospho-D-gluconate + NADP+ <=> D-Ribulose 5-phosphate + CO2 + NADPH + H+ (R01528, EC 1.1.1.44). Catalysed by 6-phosphogluconate dehydrogenase: BF1853. Alternatively: 6-Phospho-D-gluconate + NAD+ <=> D-Ribulose 5-phosphate + CO2 + NADH + H+ (R10221, EC 1.1.1.343). Catalysed by 6-phosphogluconate dehydrogenase: BF1853.
4) D-Ribulose 5-phosphate <=> D-Xylulose 5-phosphate (R01529, EC 5.1.3.1). Catalysed by ribulose-phosphate 3-epimerase: BF3902.
5) From the product of step 3: D-Ribulose 5-phosphate <=> D-Ribose 5-phosphate. D-Ribose 5-phosphate <=> D-Ribulose 5-phosphate (R01056, EC 5.3.1.6). Catalysed by ribose 5-phosphate isomerase A: BF3677; ribose 5-phosphate isomerase B: BF1651.
6) D-Ribose 5-phosphate + D-Xylulose 5-phosphate <=> Sedoheptulose 7-phosphate + D-Glyceraldehyde 3-phosphate. Sedoheptulose 7-phosphate + D-Glyceraldehyde 3-phosphate <=> D-Ribose 5-phosphate + D-Xylulose 5-phosphate (R01641, EC 2.2.1.1). Catalysed by transketolase: BF1652.
7) Sedoheptulose 7-phosphate + D-Glyceraldehyde 3-phosphate <=> D-Erythrose 4-phosphate + D-Fructose 6-phosphate (R08575, EC 2.2.1.2). Catalysed by transaldolase: BF3242.
8) D-Erythrose 4-phosphate + D-Xylulose 5-phosphate <=> D-Fructose 6-phosphate + D-Glyceraldehyde 3-phosphate. D-Fructose 6-phosphate + D-Glyceraldehyde 3-phosphate <=> D-Erythrose 4-phosphate + D-Xylulose 5-phosphate (R01067, EC 2.2.1.1). Catalysed by transketolase: BF1652.
9) D-Fructose 6-phosphate <=> alpha-D-Glucose 6-phosphate. alpha-D-Glucose 6-phosphate <=> D-Fructose 6-phosphate (R13199, EC 5.3.1.9). Catalysed by glucose-6-phosphate isomerase: BF3812.
10) alpha-D-Glucose 6-phosphate <=> beta-D-Glucose 6-phosphate (R02739, EC 5.3.1.9). Catalysed by glucose-6-phosphate isomerase: BF3812.

Reaction sequence 2
1) Acetyl-CoA <=> Acetyl phosphate. Acetyl-CoA + Orthophosphate <=> CoA + Acetyl phosphate (R00230, EC 2.3.1.8). Catalysed by phosphate acetyltransferase: BF0478.
2) Acetyl phosphate <=> Acetate. ATP + Acetate <=> ADP + Acetyl phosphate (R00315, EC 2.7.2.1). Catalysed by acetate kinase: BF0479.

Reaction sequence 3
1) (S)-Malate <=> Pyruvate + CO2. (S)-Malate + NADP+ <=> Pyruvate + CO2 + NADPH + H+ (R00216, EC 1.1.1.40). Catalysed by malate dehydrogenase (oxaloacetate-decarboxylating)(NADP+): BF3605.
2) Pyruvate <=> Phosphoenolpyruvate. ATP + Pyruvate + Orthophosphate <=> AMP + Phosphoenolpyruvate + Diphosphate (R00206, EC 2.7.9.1). Catalysed by pyruvate, orthophosphate dikinase: BF2538.

Reaction sequence 4 (genes listed for only part of it)
1) Acetyl-CoA <=> Pyruvate. 2 Reduced ferredoxin + Acetyl-CoA + CO2 + 2 H+ <=> 2 Oxidized ferredoxin + Pyruvate + CoA (R01196, EC 1.2.7.1, 1.2.7.11). Catalysed by 2-oxoglutarate/2-oxoacid ferredoxin oxidoreductase subunit alpha: BF1648, BF4440; 2-oxoglutarate/2-oxoacid ferredoxin oxidoreductase subunit beta: BF1646, BF4441; pyruvate-ferredoxin/flavodoxin oxidoreductase: BF3332. Alternatively: Pyruvate + CoA + Oxidized flavodoxin <=> Acetyl-CoA + CO2 + Reduced flavodoxin (R10866, EC 1.2.8.1). Catalysed by pyruvate-ferredoxin/flavodoxin oxidoreductase: BF3332.
2) Pyruvate <=> Phosphoenolpyruvate. Reaction R00206 (BF2538), as in step 2 of reaction sequence 3.
3) Phosphoenolpyruvate <=> Oxaloacetate. Reaction R00345. No gene is listed for this step.
  Alternative to steps 2-3: Pyruvate <=> Oxaloacetate. ATP + Pyruvate + HCO3- <=> ADP + Orthophosphate + Oxaloacetate (R00344, EC 6.4.1.1). Catalysed by pyruvate carboxylase subunit B: BF1892, BF2937.
4) Oxaloacetate <=> (S)-Malate. (S)-Malate + NAD+ <=> Oxaloacetate + NADH + H+ (R00342, EC 1.1.1.37). Catalysed by malate dehydrogenase: BF0541, BF3978.
5) (S)-Malate <=> Fumarate. (S)-Malate <=> Fumarate + H2O (R01082, EC 4.2.1.2). Catalysed by fumarate hydratase, class I: BF0676.
6) Fumarate <=> Succinate. Quinone + Succinate <=> Hydroquinone + Fumarate (R02164, EC 1.3.5.1). Catalysed by succinate dehydrogenase flavoprotein subunit: BF4552; succinate dehydrogenase iron-sulfur subunit: BF4553; succinate dehydrogenase cytochrome b subunit: BF4551.
7) Succinate <=> Succinyl-CoA. ATP + Succinate + CoA <=> ADP + Orthophosphate + Succinyl-CoA (R00405, EC 6.2.1.5). Catalysed by succinyl-CoA synthetase alpha subunit: BF2256; succinyl-CoA synthetase beta subunit: BF2257.
8) Succinyl-CoA <=> 2-Oxoglutarate. 2 Reduced ferredoxin + Succinyl-CoA + CO2 + 2 H+ <=> 2 Oxidized ferredoxin + 2-Oxoglutarate + CoA (R01197, EC 1.2.7.11, 1.2.7.3). Catalysed by 2-oxoglutarate/2-oxoacid ferredoxin oxidoreductase subunit alpha: BF1648, BF4440; 2-oxoglutarate/2-oxoacid ferredoxin oxidoreductase subunit beta: BF1646, BF4441; 2-oxoglutarate ferredoxin oxidoreductase subunit delta: BF1649; 2-oxoglutarate ferredoxin oxidoreductase subunit gamma: BF1645.
9) 2-Oxoglutarate <=> Isocitrate. Isocitrate + NADP+ <=> 2-Oxoglutarate + CO2 + NADPH + H+ (R00267, EC 1.1.1.42). Catalysed by isocitrate dehydrogenase: BF3754.
10) Isocitrate <=> cis-Aconitate. Isocitrate <=> cis-Aconitate + H2O (R01900, EC 4.2.1.3). Catalysed by aconitate hydratase A / 2-methylisocitrate dehydratase: BF3755.
11) cis-Aconitate <=> Citrate. Citrate <=> cis-Aconitate + H2O (R01325, EC 4.2.1.3). Catalysed by aconitate hydratase A / 2-methylisocitrate dehydratase: BF3755.
12) Citrate <=> (3S)-Citryl-CoA. Reaction R01322. No gene is listed for this step.
13) (3S)-Citryl-CoA <=> Oxaloacetate + Acetyl-CoA. Reaction R00354. No gene is listed for this step.

Reaction sequence 5 (genes listed for only part of it)
1) CO2 + D-Ribulose 1,5-bisphosphate <=> 3-Phospho-D-glycerate. Reaction R00024. No gene is listed for this step.
2) 3-Phospho-D-glycerate <=> 3-Phospho-D-glyceroyl phosphate. ATP + 3-Phospho-D-glycerate <=> ADP + 3-Phospho-D-glyceroyl phosphate (R01512, EC 2.7.2.3). Catalysed by phosphoglycerate kinase: BF3269.
3) 3-Phospho-D-glyceroyl phosphate <=> D-Glyceraldehyde 3-phosphate. D-Glyceraldehyde 3-phosphate + Orthophosphate + NAD+ <=> 3-Phospho-D-glyceroyl phosphate + NADH + H+ (R01061, EC 1.2.1.12). Catalysed by glyceraldehyde 3-phosphate dehydrogenase (phosphorylating): BF0967.
4) D-Glyceraldehyde 3-phosphate <=> Glycerone phosphate (R01015, EC 5.3.1.1). Catalysed by triosephosphate isomerase (TIM): BF3956.
5) D-Glyceraldehyde 3-phosphate + Glycerone phosphate <=> D-Fructose 1,6-bisphosphate. D-Fructose 1,6-bisphosphate <=> Glycerone phosphate + D-Glyceraldehyde 3-phosphate (R01068, EC 4.1.2.13). Catalysed by fructose-bisphosphate aldolase, class II: BF3299; fructose-bisphosphate aldolase, class I: BF3251.
6) D-Fructose 1,6-bisphosphate <=> D-Fructose 6-phosphate. D-Fructose 1,6-bisphosphate + H2O <=> D-Fructose 6-phosphate + Orthophosphate (R00762, EC 3.1.3.11). Catalysed by fructose-1,6-bisphosphatase III: BF1819.
7) D-Fructose 6-phosphate + D-Glyceraldehyde 3-phosphate <=> D-Erythrose 4-phosphate + D-Xylulose 5-phosphate. Reaction R01067 (BF1652), as in step 8 of reaction sequence 1.
8) D-Erythrose 4-phosphate + Glycerone phosphate <=> Sedoheptulose 1,7-bisphosphate. Sedoheptulose 1,7-bisphosphate <=> Glycerone phosphate + D-Erythrose 4-phosphate (R01829, EC 4.1.2.13). Catalysed by fructose-bisphosphate aldolase, class II: BF3299; fructose-bisphosphate aldolase, class I: BF3251.
9) From the product of step 7: D-Erythrose 4-phosphate + D-Fructose 6-phosphate <=> Sedoheptulose 7-phosphate + D-Glyceraldehyde 3-phosphate. Reaction R08575 (BF3242), as in step 7 of reaction sequence 1.
10) From the product of step 8: Sedoheptulose 1,7-bisphosphate <=> Sedoheptulose 7-phosphate. Reaction R01845. No gene is listed for this step.
11) Sedoheptulose 7-phosphate + D-Glyceraldehyde 3-phosphate <=> D-Ribose 5-phosphate + D-Xylulose 5-phosphate. Reaction R01641 (BF1652), as in step 6 of reaction sequence 1.
12) D-Ribose 5-phosphate <=> D-Ribulose 5-phosphate. Reaction R01056 (BF3677, BF1651), as in step 5 of reaction sequence 1.
13) From the product of step 11: D-Xylulose 5-phosphate <=> D-Ribulose 5-phosphate. Reaction R01529 (BF3902), as in step 4 of reaction sequence 1.
14) D-Ribulose 5-phosphate <=> D-Ribulose 1,5-bisphosphate. Reaction R01523. No gene is listed for this step.

Reaction sequence 6 (genes listed for only part of it)
1) D-Gluconic acid <=> 2-Dehydro-3-deoxy-D-gluconate. Reaction R01538. No gene is listed for this step.
2) 2-Dehydro-3-deoxy-D-gluconate <=> 2-Dehydro-3-deoxy-6-phospho-D-gluconate. ATP + 2-Dehydro-3-deoxy-D-gluconate <=> ADP + 2-Dehydro-3-deoxy-6-phospho-D-gluconate (R01541, EC 2.7.1.45). Catalysed by 2-dehydro-3-deoxygluconokinase: BF2700.
3) 2-Dehydro-3-deoxy-6-phospho-D-gluconate <=> D-Glyceraldehyde 3-phosphate + Pyruvate (R05605, EC 4.1.2.14). Catalysed by 2-dehydro-3-deoxyphosphogluconate aldolase / (4S)-4-hydroxy-2-oxoglutarate aldolase: BF2699.
4) D-Glyceraldehyde 3-phosphate <=> 3-Phospho-D-glyceroyl phosphate. Reaction R01061 (BF0967), as in step 3 of reaction sequence 5.
5) 3-Phospho-D-glyceroyl phosphate <=> 3-Phospho-D-glycerate. Reaction R01512 (BF3269), as in step 2 of reaction sequence 5.

Further reactions
  Acetyl-CoA <=> Malonyl-CoA. ATP + Acetyl-CoA + HCO3- <=> ADP + Orthophosphate + Malonyl-CoA (R00742, EC 6.4.1.2). Catalysed by acetyl-CoA carboxylase, biotin carboxylase subunit: BF1612, BF3529.
  Propanoyl-CoA <=> (S)-Methylmalonyl-CoA. ATP + Propanoyl-CoA + HCO3- <=> ADP + Orthophosphate + (S)-Methylmalonyl-CoA (R01859, EC 6.4.1.3). Catalysed by propionyl-CoA carboxylase beta subunit: BF1611, BF3531.
  (S)-Methylmalonyl-CoA <=> (R)-Methylmalonyl-CoA. (R)-Methylmalonyl-CoA <=> (S)-Methylmalonyl-CoA (R02765, EC 5.1.99.1). Catalysed by methylmalonyl-CoA/ethylmalonyl-CoA epimerase: BF3288.
  (R)-Methylmalonyl-CoA <=> Succinyl-CoA (R00833, EC 5.4.99.2). Catalysed by methylmalonyl-CoA mutase: BF3800, BF3801.
  2-Hydroxymuconate <=> gamma-Oxalocrotonate (R03966, EC 5.3.2.6). Catalysed by 4-oxalocrotonate tautomerase: BF1962.
  2-Hydroxy-5-methyl-cis,cis-muconate <=> 2-Oxo-5-methyl-cis-muconate (R05389, EC 5.3.2.6). Catalysed by 4-oxalocrotonate tautomerase: BF1962.
  (2S)-Ethylmalonyl-CoA <=> (2R)-Ethylmalonyl-CoA (R09979, EC 5.1.99.1). Catalysed by methylmalonyl-CoA/ethylmalonyl-CoA epimerase: BF3288.
  Oxaloacetate + Acetyl-CoA <=> Citrate. Citrate + CoA <=> Acetyl-CoA + H2O + Oxaloacetate (R00351, EC 2.3.3.5). Catalysed by 2-methylcitrate synthase: BF3753.
  Isocitrate <=> Oxalosuccinate. Isocitrate + NADP+ <=> Oxalosuccinate + NADPH + H+ (R01899, EC 1.1.1.42). Catalysed by isocitrate dehydrogenase: BF3754.
  Oxalosuccinate <=> 2-Oxoglutarate. Oxalosuccinate <=> 2-Oxoglutarate + CO2 (R00268, EC 1.1.1.42). Catalysed by isocitrate dehydrogenase: BF3754.
  2-Oxoglutarate <=> L-Glutamate. L-Glutamate + NADP+ + H2O <=> 2-Oxoglutarate + Ammonia + NADPH + H+ (R00248, EC 1.4.1.13, 1.4.1.4). Catalysed by glutamate dehydrogenase (NADP+): BF3607, BF3635; glutamate synthase (NADPH) small chain: BF1005.
  Glycine <=> L-Serine. 5,10-Methylenetetrahydrofolate + Glycine + H2O <=> Tetrahydrofolate + L-Serine (R00945, EC 2.1.2.1). Catalysed by glycine hydroxymethyltransferase: BF2204.
  Hydroxypyruvate <=> D-Glycerate. D-Glycerate + NAD+ <=> Hydroxypyruvate + NADH + H+ (R01388, EC 1.1.1.29). Catalysed by glycerate dehydrogenase: BF1882.
  2-Phospho-D-glycerate <=> Phosphoenolpyruvate. 2-Phospho-D-glycerate <=> Phosphoenolpyruvate + H2O (R00658, EC 4.2.1.11). Catalysed by enolase 1/2/3: BF1188.
  Phenylacetic acid <=> Phenylacetyl-CoA. ATP + Phenylacetic acid + CoA <=> AMP + Diphosphate + Phenylacetyl-CoA (R02539, EC 6.2.1.30). Catalysed by phenylacetate-CoA ligase: BF2619.
  Acetate <=> Acetyl-CoA. ATP + Acetate + CoA <=> AMP + Diphosphate + Acetyl-CoA (R00235, EC 6.2.1.1). Catalysed by acetyl-CoA synthetase: BF0528.
  Formate + Tetrahydrofolate <=> 10-Formyltetrahydrofolate. Tetrahydrofolate + Formate + ATP <=> ADP + Orthophosphate + 10-Formyltetrahydrofolate (R00943, EC 6.3.4.3). Catalysed by formate--tetrahydrofolate ligase: BF2202.
  10-Formyltetrahydrofolate <=> 5,10-Methenyltetrahydrofolate. 5,10-Methenyltetrahydrofolate + H2O <=> 10-Formyltetrahydrofolate + H+ (R01655, EC 3.5.4.9). Catalysed by methylenetetrahydrofolate dehydrogenase (NADP+) / methenyltetrahydrofolate cyclohydrolase: BF3219.
  5,10-Methenyltetrahydrofolate <=> 5,10-Methylenetetrahydrofolate. 5,10-Methylenetetrahydrofolate + NADP+ <=> 5,10-Methenyltetrahydrofolate + NADPH (R01220, EC 1.5.1.5). Catalysed by methylenetetrahydrofolate dehydrogenase (NADP+) / methenyltetrahydrofolate cyclohydrolase: BF3219.
  5,10-Methylenetetrahydrofolate <=> 5-Methyltetrahydrofolate. 5-Methyltetrahydrofolate + NAD+ <=> 5,10-Methylenetetrahydrofolate + NADH + H+ (R07168, EC 1.5.1.54). Catalysed by methylenetetrahydrofolate reductase (NADH): BF4092.
  (2R)-3-Sulfolactate <=> 3-Sulfopyruvate. (2R)-3-Sulfolactate + NAD+ <=> 3-Sulfopyruvate + NADH + H+ (R07136, EC 1.1.1.37). Catalysed by malate dehydrogenase: BF0541, BF3978.
  L-Aspartate <=> 4-Phospho-L-aspartate. ATP + L-Aspartate <=> ADP + 4-Phospho-L-aspartate (R00480, EC 2.7.2.4). Catalysed by aspartate kinase: BF0576, BF3050; bifunctional aspartokinase / homoserine dehydrogenase 1: BF0608.
  4-Phospho-L-aspartate <=> L-Aspartate 4-semialdehyde. L-Aspartate 4-semialdehyde + Orthophosphate + NADP+ <=> 4-Phospho-L-aspartate + NADPH + H+ (R02291, EC 1.2.1.11). Catalysed by aspartate-semialdehyde dehydrogenase: BF0444.
  D-Galacturonate <=> D-Tagaturonate (R01983, EC 5.3.1.12). Catalysed by glucuronate isomerase: BF2293.
  D-Fructose 6-phosphate <=> D-Fructose 1,6-bisphosphate. ATP + D-Fructose 6-phosphate <=> ADP + D-Fructose 1,6-bisphosphate (R00756, EC 2.7.1.11). Catalysed by 6-phosphofructokinase 1: BF3749; ATP-dependent phosphofructokinase / diphosphate-dependent phosphofructokinase: BF0217.
  Oxaloacetate <=> Phosphoenolpyruvate. ATP + Oxaloacetate <=> ADP + Phosphoenolpyruvate + CO2 (R00341, EC 4.1.1.49). Catalysed by phosphoenolpyruvate carboxykinase (ATP): BF4446.
  Sulfate <=> Adenylyl sulfate. ATP + Sulfate <=> Diphosphate + Adenylyl sulfate (R00529, EC 2.7.7.4). Catalysed by sulfate adenylyltransferase subunit 1: cysN (BF1669); sulfate adenylyltransferase subunit 2: sulfate adenylyltransferase subunit 2 (BF1668).
  Adenylyl sulfate <=> 3'-Phosphoadenylyl sulfate. ATP + Adenylyl sulfate <=> ADP + 3'-Phosphoadenylyl sulfate (R00509, EC 2.7.1.25). Catalysed by adenylylsulfate kinase: adenylylsulfate kinase (BF1667).
  Nitrite <=> Ammonia. Ammonia + 2 H2O + 6 Ferricytochrome c <=> Nitrite + 6 Ferrocytochrome c + 6 H+ (R05712, EC 1.7.2.2). Catalysed by nitrite reductase (cytochrome c-552): BF0420; cytochrome c nitrite reductase small subunit: BF0419.
  Thiosulfate <=> Tetrathionate. 2 Thiosulfate + Decylubiquinone <=> Tetrathionate + Decylubiquinol (R07177, EC 1.8.5.2). Catalysed by thiosulfate dehydrogenase (quinone): BF2671.
  (Z)-But-2-ene-1,2,3-tricarboxylate <=> (2S,3R)-3-Hydroxybutane-1,2,3-tricarboxylate. (2S,3R)-3-Hydroxybutane-1,2,3-tricarboxylate <=> (Z)-But-2-ene-1,2,3-tricarboxylate + H2O (R04425, EC 4.2.1.99). Catalysed by aconitate hydratase A / 2-methylisocitrate dehydratase: BF3755.
  Acetate <=> Acetyl-CoA. ATP + Acetate + CoA <=> ADP + Acetyl-CoA + Orthophosphate (R00229, EC 6.2.1.13). Catalysed by acetate---CoA ligase (ADP-forming): BF4494.
  Ethylene glycol <=> Glycolaldehyde. Ethylene glycol + NAD+ <=> Glycolaldehyde + NADH + H+ (R01781, EC 1.1.1.77). Catalysed by lactaldehyde reductase: BF0254.
  Glycolate <=> Glyoxylate. Glycolate + NAD+ <=> Glyoxylate + NADH + H+ (R00717, EC 1.1.1.29). Catalysed by glycerate dehydrogenase: BF1882.
  Pyruvate <=> Phosphoenolpyruvate. ATP + Pyruvate <=> ADP + Phosphoenolpyruvate (R00200, EC 2.7.1.40). Catalysed by pyruvate kinase: BF4482.
  3-Phosphonopyruvate <=> Phosphonoacetaldehyde. 3-Phosphonopyruvate <=> Phosphonoacetaldehyde + CO2 (R04053, EC 4.1.1.82). Catalysed by phosphonopyruvate decarboxylase: BF1833, BF2577.
  Phosphonoacetaldehyde <=> Acetaldehyde. Phosphonoacetaldehyde + H2O <=> Acetaldehyde + Orthophosphate (R00747, EC 3.11.1.1). Catalysed by phosphonoacetaldehyde hydrolase: BF3696.
  Pyruvate <=> Acetyl-CoA. Pyruvate + CoA + NAD+ <=> Acetyl-CoA + CO2 + NADH + H+ (R00209, EC 1.2.1.104). Catalysed by dihydrolipoyl dehydrogenase: BF0024, BF1618.
  Pyruvate <=> Acetyl-CoA. Acetyl-CoA + Formate <=> CoA + Pyruvate (R00212, EC 2.3.1.54). Catalysed by formate C-acetyltransferase: BF1339.
  L-Glutamate <=> L-Glutamine. 2 L-Glutamate + NADP+ <=> L-Glutamine + 2-Oxoglutarate + NADPH + H+ (R00114, EC 1.4.1.13). Catalysed by glutamate synthase (NADPH) small chain: BF1005.
  2-Oxoglutarate <=> Succinyl-CoA. 2-Oxoglutarate + CoA + NAD+ <=> Succinyl-CoA + CO2 + NADH + H+ (R08549, EC 1.2.1.105). Catalysed by dihydrolipoyl dehydrogenase: BF0024, BF1618; 2-oxoglutarate dehydrogenase E2 component (dihydrolipoamide succinyltransferase): BF1621.
  L-Glutamate <=> 4-Aminobutanoate. L-Glutamate <=> 4-Aminobutanoate + CO2 (R00261, EC 4.1.1.15). Catalysed by glutamate decarboxylase: BF0454.
  L-Glutamate <=> L-Glutamyl-tRNA(Glu). tRNA(Glu) + L-Glutamate + ATP <=> L-Glutamyl-tRNA(Glu) + Diphosphate + AMP (R05578, EC 6.1.1.17). Catalysed by glutamyl-tRNA synthetase: BF4206.
  Hydroxymethylbilane <=> Uroporphyrinogen III. Hydroxymethylbilane <=> Uroporphyrinogen III + H2O (R03165, EC 4.2.1.75). Catalysed by uroporphyrinogen-III synthase: BF0064.
  3-Phospho-D-glycerate <=> 3-Phosphonooxypyruvate. 3-Phospho-D-glycerate + NAD+ <=> 3-Phosphonooxypyruvate + NADH + H+ (R01513, EC 1.1.1.95). Catalysed by D-3-phosphoglycerate dehydrogenase / 2-oxoglutarate reductase: BF2019.
  Glycerone phosphate <=> Methylglyoxal. Glycerone phosphate <=> Methylglyoxal + Orthophosphate (R01016, EC 4.2.3.3). Catalysed by methylglyoxal synthase: BF3853.
  D-Fructose 6-phosphate <=> D-Fructose 1,6-bisphosphate. Diphosphate + D-Fructose 6-phosphate <=> Orthophosphate + D-Fructose 1,6-bisphosphate (R00764, EC 2.7.1.90). Catalysed by diphosphate-dependent phosphofructokinase: BF3100; ATP-dependent phosphofructokinase / diphosphate-dependent phosphofructokinase: BF0217.
  D-Ribose 5-phosphate <=> 5-Phospho-alpha-D-ribose 1-diphosphate. ATP + D-Ribose 5-phosphate <=> AMP + 5-Phospho-alpha-D-ribose 1-diphosphate (R01049, EC 2.7.6.1). Catalysed by ribose-phosphate pyrophosphokinase: BF2231.
  Glutaconyl-1-CoA <=> Crotonoyl-CoA. Glutaconyl-1-CoA <=> Crotonoyl-CoA + CO2 (R03028, EC 1.3.8.6, 7.2.4.5). Catalysed by carboxybiotin decarboxylase: BF1137, BF2936, BF3292; glutaconyl-CoA/methylmalonyl-CoA decarboxylase subunit gamma: BF3291.
  L-Serine <=> O-Acetyl-L-serine. L-Serine + Acetyl-CoA <=> O-Acetyl-L-serine + CoA (R00586, EC 2.3.1.30). Catalysed by serine O-acetyltransferase: BF0087, BF2785.
  Hydrogen sulfide + O-Acetyl-L-serine <=> Acetate + L-Cysteine. O-Acetyl-L-serine + Hydrogen sulfide <=> L-Cysteine + Acetate (R00897, EC 2.5.1.47). Catalysed by cysteine synthase: BF3430, BF4576.
  L-Serine <=> 5,10-Methylenetetrahydromethanopterin. L-Serine + 5,6,7,8-Tetrahydromethanopterin <=> 5,10-Methylenetetrahydromethanopterin + Glycine + H2O (R09099, EC 2.1.2.1). Catalysed by glycine hydroxymethyltransferase: BF2204.
  2-Phospho-D-glycerate <=> 3-Phospho-D-glycerate (R01518, EC 5.4.2.11, 5.4.2.12). Catalysed by 2,3-bisphosphoglycerate-dependent phosphoglycerate mutase: BF3252; 2,3-bisphosphoglycerate-independent phosphoglycerate mutase: BF0292; 2,3-bisphosphoglycerate-independent phosphoglycerate mutase: BF0609.
  alpha-D-Glucose 6-phosphate <=> beta-D-Fructose 6-phosphate (R02740, EC 5.3.1.9). Catalysed by glucose-6-phosphate isomerase: BF3812.
  L-Aspartate 4-semialdehyde <=> (2S,4S)-4-Hydroxy-2,3,4,5-tetrahydrodipicolinate. L-Aspartate 4-semialdehyde + Pyruvate <=> (2S,4S)-4-Hydroxy-2,3,4,5-tetrahydrodipicolinate + H2O (R10147, EC 4.3.3.7). Catalysed by 4-hydroxy-tetrahydrodipicolinate synthase: BF2404.
  Ammonia <=> L-Glutamine. ATP + L-Glutamate + Ammonia <=> ADP + Orthophosphate + L-Glutamine (R00253, EC 6.3.1.2). Catalysed by glutamine synthetase: BF1040, BF2249.
  3'-Phosphoadenylyl sulfate <=> Adenylyl sulfate. 3'-Phosphoadenylyl sulfate + H2O <=> Adenylyl sulfate + Orthophosphate (R00508, EC 3.1.3.7). Catalysed by 3'(2'), 5'-bisphosphate nucleotidase: BF1665; bifunctional oligoribonuclease and PAP phosphatase NrnA: BF3900.
  UDP-glucose <=> UDP-glucuronate. UDP-glucose + H2O + 2 NAD+ <=> UDP-glucuronate + 2 NADH + 2 H+ (R00286, EC 1.1.1.22). Catalysed by UDPglucose 6-dehydrogenase: BF1839, BF2297, BF3920.
  O-Phospho-L-serine <=> L-Serine. O-Phospho-L-serine + H2O <=> L-Serine + Orthophosphate (R00582, EC 3.1.3.3). Catalysed by phosphoserine phosphatase: BF2300.
  (R)-Lactate <=> Pyruvate. (R)-Lactate + NAD+ <=> Pyruvate + NADH + H+ (R00704, EC 1.1.1.28). Catalysed by D-lactate dehydrogenase: BF1459.
  D-Fructose 1-phosphate <=> Glycerone phosphate. D-Fructose 1-phosphate <=> Glycerone phosphate + D-Glyceraldehyde (R02568, EC 4.1.2.13). Catalysed by fructose-bisphosphate aldolase, class II: BF3299; fructose-bisphosphate aldolase, class I: BF3251.
  D-Glucose 1-phosphate <=> alpha-D-Glucose. D-Glucose 1-phosphate + H2O <=> alpha-D-Glucose + Orthophosphate (R00947, EC 3.1.3.10). Catalysed by glucose-1-phosphatase: BF4347.
  alpha-D-Glucose <=> beta-D-Glucose (R01602, EC 5.1.3.3). Catalysed by aldose 1-epimerase: BF0352, BF1655, BF4385.
  beta-D-Glucose <=> beta-D-Glucose 6-phosphate. ATP + beta-D-Glucose <=> ADP + beta-D-Glucose 6-phosphate (R01600, EC 2.7.1.1, 2.7.1.2). Catalysed by hexokinase: BF2523; glucokinase: BF0562, BF1751.
  alpha-D-Glucose <=> alpha-D-Glucose 6-phosphate. ATP + alpha-D-Glucose <=> ADP + alpha-D-Glucose 6-phosphate (R01786, EC 2.7.1.1, 2.7.1.2). Catalysed by hexokinase: BF2523; glucokinase: BF0562, BF1751.
  D-Glucose 1-phosphate <=> alpha-D-Glucose 6-phosphate (R00959, EC 5.4.2.2). Catalysed by phosphoglucomutase: BF1478.
  D-Glucuronate <=> D-Fructuronate (R01482, EC 5.3.1.12). Catalysed by glucuronate isomerase: BF2293.
  Pyridoxamine <=> Pyridoxal. Pyridoxamine + H2O + Oxygen <=> Pyridoxal + Ammonia + Hydrogen peroxide (R01710, EC 1.4.3.5). Catalysed by pyridoxamine 5'-phosphate oxidase: BF1453.
  Pyridoxine <=> Pyridoxal. Pyridoxine + Oxygen <=> Pyridoxal + Hydrogen peroxide (R01711, EC 1.4.3.5). Catalysed by pyridoxamine 5'-phosphate oxidase: BF1453.
  O-Phospho-L-homoserine <=> L-Threonine. O-Phospho-L-homoserine + H2O <=> L-Threonine + Orthophosphate (R01466, EC 4.2.3.1). Catalysed by threonine synthase: BF0610.
  L-Threonine <=> Glycine. L-Threonine <=> Glycine + Acetaldehyde (R00751, EC 4.1.2.48). Catalysed by threonine aldolase: BF3384.
  L-Homoserine <=> L-Aspartate 4-semialdehyde. L-Homoserine + NAD+ <=> L-Aspartate 4-semialdehyde + NADH + H+ (R01773, EC 1.1.1.3). Catalysed by bifunctional aspartokinase / homoserine dehydrogenase 1: BF0608.
  L-Homoserine <=> L-Aspartate 4-semialdehyde. L-Homoserine + NADP+ <=> L-Aspartate 4-semialdehyde + NADPH + H+ (R01775, EC 1.1.1.3). Catalysed by bifunctional aspartokinase / homoserine dehydrogenase 1: BF0608.
  L-Homoserine <=> O-Succinyl-L-homoserine. Succinyl-CoA + L-Homoserine <=> CoA + O-Succinyl-L-homoserine (R01777, EC 2.3.1.46). Catalysed by homoserine O-succinyltransferase/O-acetyltransferase: BF0598.
  L-Rhamnulose <=> L-Rhamnulose 1-phosphate. ATP + L-Rhamnulose <=> ADP + L-Rhamnulose 1-phosphate (R03014, EC 2.7.1.5). Catalysed by rhamnulokinase: BF0256.
  LL-2,6-Diaminoheptanedioate <=> meso-2,6-Diaminoheptanedioate (R02735, EC 5.1.1.7). Catalysed by diaminopimelate epimerase: BF2642.
  meso-2,6-Diaminoheptanedioate <=> L-Lysine. meso-2,6-Diaminoheptanedioate <=> L-Lysine + CO2 (R00451, EC 4.1.1.20). Catalysed by diaminopimelate decarboxylase: BF3049.
  L-Fucose <=> L-Fuculose (R03163, EC 5.3.1.25, 5.3.1.3). Catalysed by L-fucose/D-arabinose isomerase: BF0253.
  2-Carboxy-2,5-dihydro-5-oxofuran-2-acetate <=> 2-Oxo-2,3-dihydrofuran-5-acetate. 2-Carboxy-2,5-dihydro-5-oxofuran-2-acetate <=> 2-Oxo-2,3-dihydrofuran-5-acetate + CO2 (R03470, EC 4.1.1.44). Catalysed by 4-carboxymuconolactone decarboxylase: BF1907.
  D-Allose 6-phosphate <=> D-Allulose 6-phosphate (R09030, EC 5.3.1.6). Catalysed by ribose 5-phosphate isomerase B: BF1651.
  2-Aminoethylphosphonate <=> Phosphonoacetaldehyde. 2-Aminoethylphosphonate + Pyruvate <=> Phosphonoacetaldehyde + L-Alanine (R04152, EC 2.6.1.37). Catalysed by 2-aminoethylphosphonate-pyruvate transaminase: BF1834, BF3695.
  O-Phospho-L-serine <=> 3-Phosphonooxypyruvate. O-Phospho-L-serine + 2-Oxoglutarate <=> 3-Phosphonooxypyruvate + L-Glutamate (R04173, EC 2.6.1.52). Catalysed by phosphoserine aminotransferase: BF2018.
  2,3,4,5-Tetrahydrodipicolinate <=> (2S,4S)-4-Hydroxy-2,3,4,5-tetrahydrodipicolinate. 2,3,4,5-Tetrahydrodipicolinate + NAD+ + H2O <=> (2S,4S)-4-Hydroxy-2,3,4,5-tetrahydrodipicolinate + NADH + H+ (R04198, EC 1.17.1.8). Catalysed by 4-hydroxy-tetrahydrodipicolinate reductase: BF0182.
  2,3,4,5-Tetrahydrodipicolinate <=> (2S,4S)-4-Hydroxy-2,3,4,5-tetrahydrodipicolinate. 2,3,4,5-Tetrahydrodipicolinate + NADP+ + H2O <=> (2S,4S)-4-Hydroxy-2,3,4,5-tetrahydrodipicolinate + NADPH + H+ (R04199, EC 1.17.1.8). Catalysed by 4-hydroxy-tetrahydrodipicolinate reductase: BF0182.
  N-Succinyl-LL-2,6-diaminoheptanedioate <=> N-Succinyl-2-L-amino-6-oxoheptanedioate. N-Succinyl-LL-2,6-diaminoheptanedioate + 2-Oxoglutarate <=> N-Succinyl-2-L-amino-6-oxoheptanedioate + L-Glutamate (R04475, EC 2.6.1.17). Catalysed by acetylornithine/N-succinyldiaminopimelate aminotransferase: BF0531.
  D-Mannonate <=> 2-Dehydro-3-deoxy-D-gluconate. D-Mannonate <=> 2-Dehydro-3-deoxy-D-gluconate + H2O (R05606, EC 4.2.1.8). Catalysed by mannonate dehydratase: BF0177.

Other genes on the map
  BF0071: 4-deoxy-L-threo-5-hexosulose-uronate ketol-isomerase [K01815; EC 5.3.1.17]
  BF2587: conserved hypothetical protein [K29028; EC 5.1.3.29]

Name of this pathway: Microbial metabolism in diverse environments - Bacteroides fragilis YCH46
KEGG pathway bfr01120
Class: Pathway map

Modules complete in this genome
  Pentose phosphate pathway (Pentose phosphate cycle) (M00004)
  Pentose phosphate pathway, oxidative phase, glucose-6P => ribulose-5P (M00006)
  Pentose phosphate pathway, non-oxidative phase, fructose-6P => ribose-5P (M00007)
  Phosphate acetyltransferase-acetate kinase pathway, acetyl-CoA => acetate (M00579)
  CAM (Crassulacean acid metabolism), light (M00169)
